Terpenoid backbone biosynthesis - Sinorhizobium meliloti 1021
KEGG pathway sme00900
Organism: Sinorhizobium meliloti 1021 (Prokaryotes > Bacteria > Alphaproteobacteria > Sinorhizobium)
Derived from the reference map by orthology, which does not show that the pathway is active here.
Class: Metabolism > Metabolism of terpenoids and polyketides

Terpenoids, also known as isoprenoids, are a large class of natural products consisting of isoprene (C5) units. There are two biosynthetic pathways, the mevalonate pathway and the non-mevalonate pathway or the MEP/DOXP pathway, for the terpenoid building blocks: isopentenyl diphosphate (IPP) and dimethylallyl diphosphate (DMAPP). The action of prenyltransferases then generates higher-order building blocks: geranyl diphosphate (GPP), farsenyl diphosphate (FPP), and geranylgeranyl diphosphate (GGPP), which are the precursors of monoterpenoids (C10), sesquiterpenoids (C15), and diterpenoids (C20), respectively. Condensation of these building blocks gives rise to the precursors of sterols (C30) and carotenoids (C40). The MEP/DOXP pathway is absent in higher animals and fungi, but in green plants the MEP/DOXP and mevalonate pathways co-exist in separate cellular compartments. The MEP/DOXP pathway, operating in the plastids, is responsible for the formation of essential oil monoterpenes and linalyl acetate, some sesquiterpenes, diterpenes, and carotenoids and phytol. The mevalonate pathway, operating in the cytosol, gives rise to triterpenes, sterols, and most sesquiterpenes.

C5 isoprenoid biosynthesis, non-mevalonate pathway (module M00096, partly present):
Step 1: D-Glyceraldehyde 3-phosphate + Pyruvate <=> 1-Deoxy-D-xylulose 5-phosphate. Pyruvate + D-Glyceraldehyde 3-phosphate <=> 1-Deoxy-D-xylulose 5-phosphate + CO2 (R05636, EC 2.2.1.7). Catalysed by 1-deoxy-D-xylulose-5-phosphate synthase: dxs (SMc00972).
Step 2: 1-Deoxy-D-xylulose 5-phosphate => 2-C-Methyl-D-erythritol 4-phosphate. 2-C-Methyl-D-erythritol 4-phosphate + NADP+ <=> 1-Deoxy-D-xylulose 5-phosphate + NADPH + H+ (R05688, EC 1.1.1.267). Catalysed by 1-deoxy-D-xylulose-5-phosphate reductoisomerase: dxr (SMc03105).
Step 3: 2-C-Methyl-D-erythritol 4-phosphate => 4-(Cytidine 5'-diphospho)-2-C-methyl-D-erythritol. 2-C-Methyl-D-erythritol 4-phosphate + CTP <=> 4-(Cytidine 5'-diphospho)-2-C-methyl-D-erythritol + Diphosphate (R05633, EC 2.7.7.60). Catalysed by 2-C-methyl-D-erythritol 4-phosphate cytidylyltransferase / 2-C-methyl-D-erythritol 2,4-cyclodiphosphate synthase: ispDF (SMc01040).
Step 4: 4-(Cytidine 5'-diphospho)-2-C-methyl-D-erythritol => 2-Phospho-4-(cytidine 5'-diphospho)-2-C-methyl-D-erythritol. 4-(Cytidine 5'-diphospho)-2-C-methyl-D-erythritol + ATP <=> 2-Phospho-4-(cytidine 5'-diphospho)-2-C-methyl-D-erythritol + ADP (R05634, EC 2.7.1.148). Catalysed by 4-diphosphocytidyl-2-C-methyl-D-erythritol kinase: ispE (SMc00862).
Step 5: 2-Phospho-4-(cytidine 5'-diphospho)-2-C-methyl-D-erythritol => 2-C-Methyl-D-erythritol 2,4-cyclodiphosphate. 2-Phospho-4-(cytidine 5'-diphospho)-2-C-methyl-D-erythritol <=> 2-C-Methyl-D-erythritol 2,4-cyclodiphosphate + CMP (R05637, EC 4.6.1.12). Catalysed by 2-C-methyl-D-erythritol 4-phosphate cytidylyltransferase / 2-C-methyl-D-erythritol 2,4-cyclodiphosphate synthase: ispDF.
Step 6: 2-C-Methyl-D-erythritol 2,4-cyclodiphosphate => 1-Hydroxy-2-methyl-2-butenyl 4-diphosphate. 2-C-Methyl-D-erythritol 2,4-cyclodiphosphate + 2 Reduced ferredoxin <=> 1-Hydroxy-2-methyl-2-butenyl 4-diphosphate + H2O + 2 Oxidized ferredoxin (R08689, EC 1.17.7.1). Catalysed by (E)-4-hydroxy-3-methylbut-2-enyl-diphosphate synthase: ispG (SMc03888). Alternatively: 1-Hydroxy-2-methyl-2-butenyl 4-diphosphate + H2O + Oxidized flavodoxin <=> 2-C-Methyl-D-erythritol 2,4-cyclodiphosphate + Reduced flavodoxin (R10859, EC 1.17.7.3). Catalysed by (E)-4-hydroxy-3-methylbut-2-enyl-diphosphate synthase: ispG.
Step 7: 1-Hydroxy-2-methyl-2-butenyl 4-diphosphate => Isopentenyl diphosphate. 1-Hydroxy-2-methyl-2-butenyl 4-diphosphate + 2 Reduced ferredoxin + 2 H+ <=> Isopentenyl diphosphate + 2 Oxidized ferredoxin + H2O (R05884, EC 1.17.7.4). Catalysed by 4-hydroxy-3-methylbut-2-en-1-yl diphosphate reductase: ispH (SMc00016).
Step 8: Isopentenyl diphosphate <=> Dimethylallyl diphosphate. Reaction R01123. No gene is listed for this step.

C10-C20 isoprenoid biosynthesis, bacteria (module M00364, partly present):
Step 1: Dimethylallyl diphosphate + Isopentenyl diphosphate => Geranyl diphosphate. Dimethylallyl diphosphate + Isopentenyl diphosphate <=> Diphosphate + Geranyl diphosphate (R01658, EC 2.5.1.1). Catalysed by farnesyl diphosphate synthase: ispA (SMc03884).
Step 2: Geranyl diphosphate + Isopentenyl diphosphate => trans,trans-Farnesyl diphosphate. Geranyl diphosphate + Isopentenyl diphosphate <=> Diphosphate + trans,trans-Farnesyl diphosphate (R02003, EC 2.5.1.10). Catalysed by farnesyl diphosphate synthase: ispA.
Step 3: trans,trans-Farnesyl diphosphate + Isopentenyl diphosphate => Geranylgeranyl diphosphate. Reaction R02061. No gene is listed for this step.

Further reactions:
* Acetyl-CoA <=> Acetoacetyl-CoA. 2 Acetyl-CoA <=> CoA + Acetoacetyl-CoA (R00238, EC 2.3.1.9). Catalysed by acetyl-CoA C-acetyltransferase: SMa1450, SMc00262, SMc00966, fadA (SMc02228), phbA (SMc03879).
* trans-Anhydromevalonate 5-phosphate => Isopentenyl phosphate. trans-Anhydromevalonate 5-phosphate <=> Isopentenyl phosphate + CO2 (R12895, EC 4.1.1.126). Catalysed by flavin prenyltransferase: SM_b20135, SMa1285, SMa2219.
* 1-Hydroxy-2-methyl-2-butenyl 4-diphosphate => Dimethylallyl diphosphate. Dimethylallyl diphosphate + 2 Oxidized ferredoxin + H2O <=> 1-Hydroxy-2-methyl-2-butenyl 4-diphosphate + 2 Reduced ferredoxin + 2 H+ (R08210, EC 1.17.7.4). Catalysed by 4-hydroxy-3-methylbut-2-en-1-yl diphosphate reductase: ispH.
* trans,trans-Farnesyl diphosphate => di-trans,poly-cis-Undecaprenyl diphosphate. trans,trans-Farnesyl diphosphate + 8 Isopentenyl diphosphate <=> di-trans,poly-cis-Undecaprenyl diphosphate + 8 Diphosphate (R06447, EC 2.5.1.31). Catalysed by undecaprenyl diphosphate synthase: uppS (SMc02097).
* trans,trans-Farnesyl diphosphate => all-trans-Octaprenyl diphosphate. trans,trans-Farnesyl diphosphate + 5 Isopentenyl diphosphate <=> all-trans-Octaprenyl diphosphate + 5 Diphosphate (R09248, EC 2.5.1.90). Catalysed by octaprenyl-diphosphate synthase: ispB (SMc00860).
